# DNA replication - Gluconobacter oxydans 621H
KEGG pathway gox03030
Organism: Gluconobacter oxydans 621H (Prokaryotes > Bacteria > Alphaproteobacteria > Gluconobacter)
Genes are placed on KEGG's reference pathway by orthology. The organism may not use every step.
Class: Genetic Information Processing > Replication and repair

A complex network of interacting proteins and enzymes is required for DNA replication. Generally, DNA replication follows a multistep enzymatic pathway. At the DNA replication fork, a DNA helicase (DnaB or MCM complex) precedes the DNA synthetic machinery and unwinds the duplex parental DNA in cooperation with the SSB or RPA. On the leading strand, replication occurs continuously in a 5 to 3 direction, whereas on the lagging strand, DNA replication occurs discontinuously by synthesis and joining of short Okazaki fragments. In prokaryotes, the leading strand replication apparatus consists of a DNA polymerase (pol III core), a sliding clamp (beta), and a clamp loader (gamma delta complex). The DNA primase (DnaG) is needed to form RNA primers. Normally, during replication of the lagging-strand DNA template, an RNA primer is removed either by an RNase H or by the 5 to 3 exonuclease activity of DNA pol I, and the DNA ligase joins the Okazaki fragments. In eukaryotes, three DNA polymerases (alpha, delta, and epsilon) have been identified. DNA primase forms a permanent complex with DNA polymerase alpha. PCNA and RFC function as a clamp and a clamp loader. FEN 1 and RNase H1 remove the RNA from the Okazaki fragments and DNA ligase I joins the DNA.

Genes:
GOX1961: DNA polymerase III, epsilon chain [K02342; EC 2.7.7.7]
GOX0076: DNA polymerase III alpha subunit [K02337; EC 2.7.7.7]
GOX0604: DNA polymerase III subunit gamma/tau [K02343; EC 2.7.7.7]
GOX0017: DNA polymerase III delta prime subunit DnaC [K02341; EC 2.7.7.7]
GOX0412: DNA polymerase III, delta subunit [K02340; EC 2.7.7.7]
GOX0292: DNA polymerase III, chi subunit [K02339; EC 2.7.7.7]
GOX0002: DNA polymerase III, beta chain [K02338; EC 2.7.7.7]
GOX2331: Prophage replicative DNA helicase DnaB [K02314; EC 5.6.2.3]
GOX1206: Replicative DNA helicase [K02314; EC 5.6.2.3]
GOX0309: DNA primase [K02316; EC 2.7.7.101]
GOX0891: Single-strand DNA binding protein [K03111]
GOX0177: Ribonuclease H [K03469; EC 3.1.26.4]
GOX0345: Ribonuclease HII [K03470; EC 3.1.26.4]
GOX1724: DNA polymerase I [K02335; EC 2.7.7.7]
GOX0168: NAD-dependent DNA ligase [K01972; EC 6.5.1.2]
